Fatty acid degradation in Stenotrophomonas maltophilia (strain R551-3)
Subsystem of Path2Models BMID000000141139, a genome-scale metabolic model of Stenotrophomonas maltophilia (strain R551-3). It holds 34 reactions and 26 genes.
The model assigns no subsystems; reactions are grouped by the KEGG pathway of their KEGG reaction, so a group may be only a fragment of its pathway. Arrows are two-way because the pipeline did not curate directions.

1. Palmitoyl-CoA:oxygen 2-oxidoreductase (MNXR54966_i), EC 1.3.3.6, 1.3.8.7, 1.3.8.8, 1.3.8.9, 1.3.99.-, 1.3.99.13, 1.3.99.3
   H(+) + palmitoyl-CoA + FAD <-> H(+) + FADH2 + (E)-hexadec-2-enoyl-CoA  (intracellular)
   Genes: Smal_3064

2. (S)-3-Hydroxyhexadecanoyl-CoA hydro-lyase (MNXR1871_i), EC 4.2.1.17, 4.2.1.74
   H2O + (E)-hexadec-2-enoyl-CoA <-> (S)-3-hydroxypalmitoyl-CoA  (intracellular)
   Genes: Smal_2982

3. (S)-3-Hydroxyhexadecanoyl-CoA:NAD+ oxidoreductase (MNXR2906_i), EC 1.1.1.211, 1.1.1.35
   H(+) + NADH(2-) + 3-oxopalmitoyl-CoA(4-) <-> NAD(+) + (S)-3-hydroxypalmitoyl-CoA  (intracellular)
   Genes: Smal_1654 or Smal_2982

4. (S)-3-Hydroxybutanoyl-CoA:NAD+ oxidoreductase (MNXR2899_i), EC 1.1.1.157, 1.1.1.211, 1.1.1.35
   H(+) + NADH(2-) + acetoacetyl-CoA(4-) <-> (S)-3-hydroxybutanoyl-CoA(4-) + NAD(+)  (intracellular)
   Genes: Smal_1654 or Smal_2982

5. (S)-3-Hydroxybutanoyl-CoA hydro-lyase (MNXR1863_i), EC 4.2.1.-, 4.2.1.116, 4.2.1.17, 4.2.1.55
   H2O + crotonoyl-CoA(4-) <-> (S)-3-hydroxybutanoyl-CoA(4-)  (intracellular)
   Genes: Smal_2982 or Smal_1316 or MetaCyc_GH1H_221_MONOMER or MetaCyc_GH1H_222_MONOMER or MetaCyc_GH1H_1147_MONOMER or MetaCyc_GH1H_1353_MONOMER or MetaCyc_GH1H_1855_MONOMER or MetaCyc_GH1H_1884_MONOMER

6. (S)-3-Hydroxybutanoyl-CoA 3-epimerase (MNXR6494_i), EC 5.1.2.3
   (R)-3-hydroxybutanoyl-CoA(4-) <-> (S)-3-hydroxybutanoyl-CoA(4-)  (intracellular)
   Genes: Smal_2982

7. (S)-hydroxyhexanoyl-CoA:NAD+ oxidoreductase (MNXR2901_i), EC 1.1.1.211, 1.1.1.35
   H(+) + NADH(2-) + 3-oxohexanoyl-CoA <-> (S)-3-hydroxyhexanoyl-CoA + NAD(+)  (intracellular)
   Genes: Smal_1654 or Smal_2982

8. (S)-Hydroxyhexanoyl-CoA hydro-lyase (MNXR1866_i), EC 4.2.1.-, 4.2.1.17, 4.2.1.74
   H2O + trans-hex-2-enoyl-CoA <-> (S)-3-hydroxyhexanoyl-CoA  (intracellular)
   Genes: Smal_2982

9. (S)-hydroxyoctanoyl-CoA:NAD+ oxidoreductase (MNXR2902_i), EC 1.1.1.211, 1.1.1.35
   H(+) + NADH(2-) + 3-oxooctanoyl-CoA <-> (S)-3-hydroxyoctanoyl-CoA + NAD(+)  (intracellular)
   Genes: Smal_1654 or Smal_2982

10. (S)-Hydroxyoctanoyl-CoA hydro-lyase (MNXR1867_i), EC 4.2.1.17, 4.2.1.74
   H2O + trans-oct-2-enoyl-CoA <-> (S)-3-hydroxyoctanoyl-CoA  (intracellular)
   Genes: Smal_2982

11. (S)-hydroxydecanoyl-CoA:NAD+ oxidoreductase (MNXR2903_i), EC 1.1.1.211, 1.1.1.35
   H(+) + NADH(2-) + 3-oxodecanoyl-CoA <-> (S)-3-hydroxydecanoyl-CoA + NAD(+)  (intracellular)
   Genes: Smal_1654 or Smal_2982

12. (S)-Hydroxydecanoyl-CoA hydro-lyase (MNXR1868_i), EC 4.2.1.17, 4.2.1.74
   H2O + trans-dec-2-enoyl-CoA <-> (S)-3-hydroxydecanoyl-CoA  (intracellular)
   Genes: Smal_2982 or MetaCyc_GH1H_221_MONOMER or MetaCyc_GH1H_222_MONOMER or MetaCyc_GH1H_1147_MONOMER or MetaCyc_GH1H_1353_MONOMER or MetaCyc_GH1H_1855_MONOMER or MetaCyc_GH1H_1884_MONOMER

13. (S)-3-hydroxydodecanoyl-CoA:NAD+ oxidoreductase (MNXR2904_i), EC 1.1.1.211, 1.1.1.35
   H(+) + NADH(2-) + 3-oxolauroyl-CoA <-> (S)-3-hydroxylauroyl-CoA + NAD(+)  (intracellular)
   Genes: Smal_1654 or Smal_2982

14. (S)-3-Hydroxydodecanoyl-CoA hydro-lyase (MNXR1869_i), EC 4.2.1.17, 4.2.1.74
   H2O + trans-dodec-2-enoyl-CoA(4-) <-> (S)-3-hydroxylauroyl-CoA  (intracellular)
   Genes: Smal_2982

15. primary_alcohol:NAD+ oxidoreductase (MNXR5765_i), EC 1.1.1.1, 1.1.1.71
   H(+) + NADH(2-) + aldehyde <-> NAD(+) + a primary alcohol  (intracellular)
   Genes: Smal_0028 or Smal_3387 or MetaCyc_GH1H_817_MONOMER or MetaCyc_GH1H_4116_MONOMER

16. (S)-3-Hydroxytetradecanoyl-CoA:NAD+ oxidoreductase (MNXR2905_i), EC 1.1.1.211, 1.1.1.35
   H(+) + NADH(2-) + 3-oxotetradecanoyl-CoA <-> (S)-3-hydroxytetradecanoyl-CoA + NAD(+)  (intracellular)
   Genes: Smal_1654 or Smal_2982

17. (S)-3-Hydroxytetradecanoyl-CoA hydro-lyase (MNXR1870_i), EC 4.2.1.17, 4.2.1.74
   H2O + trans-tetradec-2-enoyl-CoA <-> (S)-3-hydroxytetradecanoyl-CoA  (intracellular)
   Genes: Smal_2982

18. Aldehyde:NAD+ oxidoreductase (MNXR5569_i), EC 1.2.1.3, 1.2.1.5
   H2O + aldehyde + NAD(+) <-> 2 H(+) + NADH(2-) + fatty acid anion  (intracellular)
   Genes: Smal_1728 or MetaCyc_GH1H_1367_MONOMER or MetaCyc_GH1H_1383_MONOMER or MetaCyc_GH1H_1780_MONOMER or MetaCyc_GH1H_1879_MONOMER or MetaCyc_GH1H_3565_MONOMER or MetaCyc_GH1H_4051_MONOMER

19. Decanoyl-CoA:(acceptor) 2,3-oxidoreductase (MNXR54963_i), EC 1.3.3.6, 1.3.8.7, 1.3.8.8, 1.3.99.-, 1.3.99.13, 1.3.99.3
   H(+) + FADH2 + trans-dec-2-enoyl-CoA <-> H(+) + decanoyl-CoA + FAD  (intracellular)
   Genes: Smal_3064

20. Decanoyl-CoA:acetyl-CoA C-acyltransferase (MNXR346_i), EC 2.3.1.155, 2.3.1.16, 2.3.1.9
   CoA + 3-oxolauroyl-CoA <-> acetyl-CoA(4-) + decanoyl-CoA  (intracellular)
   Genes: Smal_1653

21. butanoyl-CoA:acetyl-CoA C-butanoyltransferase (MNXR343_i), EC 2.3.1.155, 2.3.1.16, 2.3.1.9
   CoA + 3-oxohexanoyl-CoA <-> acetyl-CoA(4-) + butanoyl-CoA  (intracellular)
   Genes: Smal_0128 or Smal_2955 or Smal_1653

22. Hexanoyl-CoA:acetyl-CoA C-acyltransferase (MNXR344_i), EC 2.3.1.155, 2.3.1.16, 2.3.1.9
   CoA + 3-oxooctanoyl-CoA <-> acetyl-CoA(4-) + hexanoyl-CoA  (intracellular)
   Genes: Smal_1653

23. Octanoyl-CoA:acetyl-CoA C-acyltransferase (MNXR345_i), EC 2.3.1.155, 2.3.1.16, 2.3.1.9
   CoA + 3-oxodecanoyl-CoA <-> acetyl-CoA(4-) + octanoyl-CoA(4-)  (intracellular)
   Genes: Smal_1653

24. Lauroyl-CoA:acetyl-CoA C-acyltransferase (MNXR347_i), EC 2.3.1.155, 2.3.1.16, 2.3.1.9
   CoA + 3-oxotetradecanoyl-CoA <-> acetyl-CoA(4-) + lauroyl-CoA(4-)  (intracellular)
   Genes: Smal_1653

25. myristoyl-CoA:acetylCoA C-myristoyltransferase (MNXR348_i), EC 2.3.1.155, 2.3.1.16, 2.3.1.9
   CoA + 3-oxopalmitoyl-CoA(4-) <-> acetyl-CoA(4-) + myristoyl-CoA(4-)  (intracellular)
   Genes: Smal_1653

26. Acetyl-CoA:acetyl-CoA C-acetyltransferase (MNXR341_i), EC 2.3.1.16, 2.3.1.9
   CoA + acetoacetyl-CoA(4-) <-> 2 acetyl-CoA(4-)  (intracellular)
   Genes: Smal_0128 or Smal_2955

27. Tetradecanoyl-CoA:(acceptor) 2,3-oxidoreductase (MNXR54965_i), EC 1.3.3.6, 1.3.8.7, 1.3.8.8, 1.3.8.9, 1.3.99.-, 1.3.99.13, 1.3.99.3
   H(+) + myristoyl-CoA(4-) + FAD <-> H(+) + FADH2 + trans-tetradec-2-enoyl-CoA  (intracellular)
   Genes: Smal_3064

28. Lauroyl-CoA:(acceptor) 2,3-oxidoreductase (MNXR54964_i), EC 1.3.3.6, 1.3.8.7, 1.3.8.8, 1.3.99.-, 1.3.99.13, 1.3.99.3
   H(+) + lauroyl-CoA(4-) + FAD <-> H(+) + FADH2 + trans-dodec-2-enoyl-CoA(4-)  (intracellular)
   Genes: Smal_3064

29. Octanoyl-CoA:oxygen 2-oxidoreductase (MNXR54962_i), EC 1.3.3.6, 1.3.8.7, 1.3.8.8, 1.3.99.-, 1.3.99.13, 1.3.99.3
   H(+) + octanoyl-CoA(4-) + FAD <-> H(+) + FADH2 + trans-oct-2-enoyl-CoA  (intracellular)
   Genes: Smal_3064

30. Hexanoyl-CoA:(acceptor) 2,3-oxidoreductase (MNXR54961_i), EC 1.3.3.6, 1.3.8.1, 1.3.8.7, 1.3.8.8, 1.3.99.-, 1.3.99.13, 1.3.99.2, 1.3.99.3
   H(+) + FADH2 + trans-hex-2-enoyl-CoA <-> H(+) + hexanoyl-CoA + FAD  (intracellular)
   Genes: Smal_3064

31. Butanoyl-CoA:oxygen 2-oxidoreductase (MNXR54960_i), EC 1.3.3.6, 1.3.8.1, 1.3.8.7, 1.3.99.-, 1.3.99.2, 1.3.99.3
   H(+) + crotonoyl-CoA(4-) + FADH2 <-> H(+) + butanoyl-CoA + FAD  (intracellular)
   Genes: Smal_3064

32. cis,cis-3,6-Dodecadienoyl-CoA delta3-cis-delta2-trans-isomerase (MNXR41664_i), EC 5.3.3.8
   trans,cis-Lauro-2,6-dienoyl-CoA <-> cis,cis-3,6-Dodecadienoyl-CoA  (intracellular)
   Genes: Smal_2982

33. Glutaryl-CoA:(acceptor) 2,3-oxidoreductase (decarboxylating) (MNXR55598_i), EC 1.3.8.6, 1.3.99.7
   H(+) + CO(2) + crotonoyl-CoA(4-) + FADH2 <-> 2 H(+) + glutaryl-CoA(5-) + FAD  (intracellular)
   Genes: Smal_0159

34. Palmitate:CoA ligase (AMP-forming) (MNXR2003_i), EC 6.2.1.12, 6.2.1.3
   diphosphate(3-) + AMP + palmitoyl-CoA <-> palmitate + CoA + ATP  (intracellular)
   Genes: Smal_1831

Genes: Smal_3064, Smal_1654, Smal_2982, Smal_1316, MetaCyc_GH1H_221_MONOMER, MetaCyc_GH1H_222_MONOMER, MetaCyc_GH1H_1147_MONOMER, MetaCyc_GH1H_1353_MONOMER, MetaCyc_GH1H_1855_MONOMER, MetaCyc_GH1H_1884_MONOMER, Smal_0128, Smal_2955, Smal_1653, Smal_0028, Smal_3387, MetaCyc_GH1H_817_MONOMER, MetaCyc_GH1H_4116_MONOMER, Smal_0159, Smal_1728, MetaCyc_GH1H_1367_MONOMER, MetaCyc_GH1H_1383_MONOMER, MetaCyc_GH1H_1780_MONOMER, MetaCyc_GH1H_1879_MONOMER, MetaCyc_GH1H_3565_MONOMER, MetaCyc_GH1H_4051_MONOMER, Smal_1831